AGORA 1.03 Escherichia albertii KF1: Glycerophospholipid metabolism (part 2 of 2)
Organism: Escherichia albertii KF1
233 reactions and 32 genes.

reaction | equation | compartment | EC | gene rule | PMID
glycerol-3-phosphate dehydrogenase (NADP) | Glycerol 3-phosphate + NADP+ <-> Dihydroxyacetone phosphate + H+ + NADPH | cytosol | 1.1.1.94 | g.214925.CDS.2187 or g.214925.CDS.2187 | -
glycerol-3-phosphate dehydrogenase (ubiquinone-8) | Glycerol 3-phosphate + Ubiquinone-8 -> Dihydroxyacetone phosphate + Ubiquinol-8 | cytosol | - | g.214925.CDS.2808 or (g.214925.CDS.3784 and g.214925.CDS.3679) | -
glycerol-3-phosphate dehydrogenase (menaquinone-8) | Glycerol 3-phosphate + Menaquinone 8 -> Dihydroxyacetone phosphate + Menaquinol 8 | cytosol | - | g.214925.CDS.2808 or (g.214925.CDS.3784 and g.214925.CDS.3679) | -
glycerol-3-phosphate dehydrogenase (demethylmenaquinone-8) | 2-Demethylmenaquinone 8 + Glycerol 3-phosphate -> 2-Demethylmenaquinol 8 + Dihydroxyacetone phosphate | cytosol | 1.1.99.5 | g.214925.CDS.2808 or (g.214925.CDS.3784 and g.214925.CDS.3679) | -
glycerol 3 phosphate dehydrogenase FAD irreversible | FAD + Glycerol 3-phosphate -> Dihydroxyacetone phosphate + FADH2 | cytosol | - | g.214925.CDS.3679 or g.214925.CDS.2808 or g.214925.CDS.3784 | -
Phosphatidylglycerol synthase (n-C12:0) | CDP-1,2-didodecanoylglycerol + Glycerol 3-phosphate -> CMP + H+ + Phosphatidylglycerophosphate (didodecanoyl, n-C12:0) | cytosol | 2.7.8.5 | g.214925.CDS.4156 | -
phosphatidylglycerol phosphate phosphatase (n-C14:0) | H2O + Phosphatidylglycerophosphate (didodecanoyl, n-C12:0) -> Phosphatidylglycerol (didodecanoyl, n-C12:0) + phosphate | cytosol | 3.1.3.27 | g.214925.CDS.1135 or g.214925.CDS.447 | -
Phospholipase A1 (phosphatidylglycerol, n-C12:0) | H2O + Phosphatidylglycerol (didodecanoyl, n-C12:0) -> 2-Acyl-sn-glycero-3-phosphoglycerol (n-C12:0) + laurate + H+ | cytosol | - | g.214925.CDS.2018 | -
Lysophospholipase L2 (2-acylglycerophosphoglycerol, n-C12:0) | 2-Acyl-sn-glycero-3-phosphoglycerol (n-C12:0) + H2O -> laurate + Glycerophosphoglycerol + H+ | cytosol | - | g.214925.CDS.2607 | -
Glycerophosphodiester phosphodiesterase (Glycerophosphoglycerol) | Glycerophosphoglycerol + H2O -> Glycerol 3-phosphate + Glycerol + H+ | cytosol | 3.1.4.46 | g.214925.CDS.2105 or g.214925.CDS.3797 | -
Phosphatidylglycerol synthase (n-C14:0) | CDP-1,2-ditetradecanoylglycerol + Glycerol 3-phosphate -> CMP + H+ + Phosphatidylglycerophosphate (ditetradecanoyl, n-C14:0) | cytosol | - | g.214925.CDS.4156 | -
phosphatidylglycerol phosphate phosphatase (n-C14:0) | H2O + Phosphatidylglycerophosphate (ditetradecanoyl, n-C14:0) -> Phosphatidylglycerol (ditetradecanoyl, n-C14:0) + phosphate | cytosol | - | g.214925.CDS.1135 or g.214925.CDS.447 | -
Phospholipase A1 (phosphatidylglycerol, n-C14:0) | H2O + Phosphatidylglycerol (ditetradecanoyl, n-C14:0) -> 2-Acyl-sn-glycero-3-phosphoglycerol (n-C14:0) + H+ + tetradecanoate (n-C14:0) | cytosol | - | g.214925.CDS.2018 | -
Lysophospholipase L2 (2-acylglycerophosphoglycerol, n-C14:0) | 2-Acyl-sn-glycero-3-phosphoglycerol (n-C14:0) + H2O -> Glycerophosphoglycerol + H+ + tetradecanoate (n-C14:0) | cytosol | - | g.214925.CDS.2607 | -
Phospholipase A2 (phosphatidylglycerol, n-C14:0) | H2O + Phosphatidylglycerol (ditetradecanoyl, n-C14:0) -> 1-Acyl-sn-glycero-3-phosphoglycerol (n-C14:0) + H+ + tetradecanoate (n-C14:0) | cytosol | - | g.214925.CDS.2018 | -
Lysophospholipase L1 (2-acylglycerophosphoglycerol, n-C14:0) | 1-Acyl-sn-glycero-3-phosphoglycerol (n-C14:0) + H2O -> Glycerophosphoglycerol + H+ + tetradecanoate (n-C14:0) | cytosol | - | g.214925.CDS.2607 | -
Phosphatidylglycerol synthase (n-C14:1) | CDP-1,2-ditetradec-7-enoylglycerol + Glycerol 3-phosphate -> CMP + H+ + Phosphatidylglycerophosphate (ditetradec-7-enoyl, n-C14:1) | cytosol | - | g.214925.CDS.4156 | -
phosphatidylglycerol phosphate phosphatase (n-C14:1) | H2O + Phosphatidylglycerophosphate (ditetradec-7-enoyl, n-C14:1) -> Phosphatidylglycerol (ditetradec-7-enoyl, n-C14:1) + phosphate | cytosol | - | g.214925.CDS.1135 or g.214925.CDS.447 | -
Phospholipase A1 (phosphatidylglycerol, n-C14:1) | H2O + Phosphatidylglycerol (ditetradec-7-enoyl, n-C14:1) -> 2-Acyl-sn-glycero-3-phosphoglycerol (n-C14:1) + H+ + tetradecenoate (n-C14:1) | cytosol | - | g.214925.CDS.2018 | -
Lysophospholipase L2 (2-acylglycerophosphoglycerol, n-C14:1) | 2-Acyl-sn-glycero-3-phosphoglycerol (n-C14:1) + H2O -> Glycerophosphoglycerol + H+ + tetradecenoate (n-C14:1) | cytosol | - | g.214925.CDS.2607 | -
Phospholipase A2 (phosphatidylglycerol, n-C14:1) | H2O + Phosphatidylglycerol (ditetradec-7-enoyl, n-C14:1) -> 1-Acyl-sn-glycero-3-phosphoglycerol (n-C14:1) + H+ + tetradecenoate (n-C14:1) | cytosol | - | g.214925.CDS.2018 | -
Lysophospholipase L1 (2-acylglycerophosphoglycerol, n-C14:1) | 1-Acyl-sn-glycero-3-phosphoglycerol (n-C14:1) + H2O -> Glycerophosphoglycerol + H+ + tetradecenoate (n-C14:1) | cytosol | - | g.214925.CDS.2607 | -
Phosphatidylglycerol synthase (n-C16:0) | CDP-1,2-dihexadecanoylglycerol + Glycerol 3-phosphate -> CMP + H+ + Phosphatidylglycerophosphate (dihexadecanoyl, n-C16:0) | cytosol | 2.7.8.5 | g.214925.CDS.4156 | -
phosphatidylglycerol phosphate phosphatase (n-C16:0) | H2O + Phosphatidylglycerophosphate (dihexadecanoyl, n-C16:0) -> Phosphatidylglycerol (dihexadecanoyl, n-C16:0) + phosphate | cytosol | 3.1.3.27 | g.214925.CDS.1135 or g.214925.CDS.447 | -
Phospholipase A1 (phosphatidylglycerol, n-C16:0) | H2O + Phosphatidylglycerol (dihexadecanoyl, n-C16:0) -> 2-Acyl-sn-glycero-3-phosphoglycerol (n-C16:0) + H+ + Hexadecanoate (n-C16:0) | cytosol | - | g.214925.CDS.2018 | -
Lysophospholipase L2 (2-acylglycerophosphoglycerol, n-C16:0) | 2-Acyl-sn-glycero-3-phosphoglycerol (n-C16:0) + H2O -> Glycerophosphoglycerol + H+ + Hexadecanoate (n-C16:0) | cytosol | - | g.214925.CDS.2607 | -
Phospholipase A2 (phosphatidylglycerol, n-C16:0) | H2O + Phosphatidylglycerol (dihexadecanoyl, n-C16:0) -> 1-Acyl-sn-glycero-3-phosphoglycerol (n-C16:0) + H+ + Hexadecanoate (n-C16:0) | cytosol | - | g.214925.CDS.2018 | -
Lysophospholipase L1 (2-acylglycerophosphoglycerol, n-C16:0) | 1-Acyl-sn-glycero-3-phosphoglycerol (n-C16:0) + H2O -> Glycerophosphoglycerol + H+ + Hexadecanoate (n-C16:0) | cytosol | - | g.214925.CDS.2607 | -
Phosphatidylglycerol synthase (n-C16:1) | CDP-1,2-dihexadec-9-enoylglycerol + Glycerol 3-phosphate -> CMP + H+ + Phosphatidylglycerophosphate (dihexadec-9-enoyl, n-C16:1) | cytosol | 2.7.8.5 | g.214925.CDS.4156 | -
phosphatidylglycerol phosphate phosphatase (n-C16:1) | H2O + Phosphatidylglycerophosphate (dihexadec-9-enoyl, n-C16:1) -> Phosphatidylglycerol (dihexadec-9-enoyl, n-C16:1) + phosphate | cytosol | 3.1.3.27 | g.214925.CDS.1135 or g.214925.CDS.447 | -
Phospholipase A1 (phosphatidylglycerol, n-C16:1) | H2O + Phosphatidylglycerol (dihexadec-9-enoyl, n-C16:1) -> 2-Acyl-sn-glycero-3-phosphoglycerol (n-C16:1) + H+ + Hexadecenoate (n-C16:1) | cytosol | - | g.214925.CDS.2018 | -
Lysophospholipase L2 (2-acylglycerophosphoglycerol, n-C16:1) | 2-Acyl-sn-glycero-3-phosphoglycerol (n-C16:1) + H2O -> Glycerophosphoglycerol + H+ + Hexadecenoate (n-C16:1) | cytosol | - | g.214925.CDS.2607 | -
Phospholipase A2 (phosphatidylglycerol, n-C16:1) | H2O + Phosphatidylglycerol (dihexadec-9-enoyl, n-C16:1) -> 1-Acyl-sn-glycero-3-phosphoglycerol (n-C16:1) + H+ + Hexadecenoate (n-C16:1) | cytosol | - | g.214925.CDS.2018 | -
Lysophospholipase L1 (2-acylglycerophosphoglycerol, n-C16:1) | 1-Acyl-sn-glycero-3-phosphoglycerol (n-C16:1) + H2O -> Glycerophosphoglycerol + H+ + Hexadecenoate (n-C16:1) | cytosol | - | g.214925.CDS.2607 | -
Phosphatidylglycerol synthase (n-C18:0) | CDP-1,2-dioctadecanoylglycerol + Glycerol 3-phosphate -> CMP + H+ + Phosphatidylglycerophosphate (dioctadecanoyl, n-C18:0) | cytosol | 2.7.8.5 | g.214925.CDS.4156 | -
phosphatidylglycerol phosphate phosphatase (n-C18:0) | H2O + Phosphatidylglycerophosphate (dioctadecanoyl, n-C18:0) -> Phosphatidylglycerol (dioctadecanoyl, n-C18:0) + phosphate | cytosol | 3.1.3.27 | g.214925.CDS.1135 or g.214925.CDS.447 | -
Phospholipase A1 (phosphatidylglycerol, n-C18:0) | H2O + Phosphatidylglycerol (dioctadecanoyl, n-C18:0) -> 2-Acyl-sn-glycero-3-phosphoglycerol (n-C18:0) + H+ + octadecanoate (n-C18:0) | cytosol | - | g.214925.CDS.2018 | -
Lysophospholipase L2 (2-acylglycerophosphoglycerol, n-C18:0) | 2-Acyl-sn-glycero-3-phosphoglycerol (n-C18:0) + H2O -> Glycerophosphoglycerol + H+ + octadecanoate (n-C18:0) | cytosol | - | g.214925.CDS.2607 | -
Phospholipase A1 (phosphatidylethanolamine, n-C18:0), reversed | 2-Acyl-sn-glycero-3-phosphoethanolamine (n-C18:0) + H+ + octadecanoate (n-C18:0) -> H2O + phosphatidylethanolamine (dioctadecanoyl, n-C18:0) | cytosol | - | g.214925.CDS.2018 | -
Phospholipase A2 (phosphatidylethanolamine, n-C18:0) | H2O + phosphatidylethanolamine (dioctadecanoyl, n-C18:0) -> 1-Acyl-sn-glycero-3-phosphoethanolamine (n-C18:0) + H+ + octadecanoate (n-C18:0) | cytosol | - | g.214925.CDS.2018 | -
Lysophospholipase L1 (2-acylglycerophosphoethanolamine, n-C18:0) | 1-Acyl-sn-glycero-3-phosphoethanolamine (n-C18:0) + H2O -> sn-Glycero-3-phosphoethanolamine + H+ + octadecanoate (n-C18:0) | cytosol | - | g.214925.CDS.2607 | -
Glycerophosphodiester phosphodiesterase (Glycerophosphoethanolamine) | sn-Glycero-3-phosphoethanolamine + H2O -> Ethanolamine + Glycerol 3-phosphate + H+ | cytosol | 3.1.4.2, 3.1.4.46 | g.214925.CDS.2105 or g.214925.CDS.3797 | -
Phosphatidylglycerol synthase (n-C18:1) | CDP-1,2-dioctadec-11-enoylglycerol + Glycerol 3-phosphate -> CMP + H+ + Phosphatidylglycerophosphate (dioctadec-11-enoyl, n-C18:1) | cytosol | 2.7.8.5 | g.214925.CDS.4156 | -
phosphatidylglycerol phosphate phosphatase (n-C18:1) | H2O + Phosphatidylglycerophosphate (dioctadec-11-enoyl, n-C18:1) -> Phosphatidylglycerol (dioctadec-11-enoyl, n-C18:1) + phosphate | cytosol | 3.1.3.27 | g.214925.CDS.1135 or g.214925.CDS.447 | -
Phospholipase A1 (phosphatidylglycerol, n-C18:1) | H2O + Phosphatidylglycerol (dioctadec-11-enoyl, n-C18:1) -> 2-Acyl-sn-glycero-3-phosphoglycerol (n-C18:1) + H+ + octadecenoate (n-C18:1) | cytosol | - | g.214925.CDS.2018 | -
Lysophospholipase L2 (2-acylglycerophosphoglycerol, n-C18:1) | 2-Acyl-sn-glycero-3-phosphoglycerol (n-C18:1) + H2O -> Glycerophosphoglycerol + H+ + octadecenoate (n-C18:1) | cytosol | - | g.214925.CDS.2607 | -
Phospholipase A2 (phosphatidylglycerol, n-C18:1) | H2O + Phosphatidylglycerol (dioctadec-11-enoyl, n-C18:1) -> 1-Acyl-sn-glycero-3-phosphoglycerol (n-C18:1) + H+ + octadecenoate (n-C18:1) | cytosol | - | g.214925.CDS.2018 | -
Lysophospholipase L1 (2-acylglycerophosphoglycerol, n-C18:1) | 1-Acyl-sn-glycero-3-phosphoglycerol (n-C18:1) + H2O -> Glycerophosphoglycerol + H+ + octadecenoate (n-C18:1) | cytosol | - | g.214925.CDS.2607 | -
Phospholipase A2 (phosphatidylglycerol, n-C18:0) | H2O + Phosphatidylglycerol (dioctadecanoyl, n-C18:0) -> 1-Acyl-sn-glycero-3-phosphoglycerol (n-C18:0) + H+ + octadecanoate (n-C18:0) | cytosol | - | g.214925.CDS.2018 | -
Lysophospholipase L1 (2-acylglycerophosphoglycerol, n-C18:0) | 1-Acyl-sn-glycero-3-phosphoglycerol (n-C18:0) + H2O -> Glycerophosphoglycerol + H+ + octadecanoate (n-C18:0) | cytosol | - | g.214925.CDS.2607 | -
Phospholipase A2 (phosphatidylglycerol, n-C12:0) | H2O + Phosphatidylglycerol (didodecanoyl, n-C12:0) -> 1-Acyl-sn-glycero-3-phosphoglycerol (n-C12:0) + laurate + H+ | cytosol | - | g.214925.CDS.2018 | -
Lysophospholipase L1 (2-acylglycerophosphoglycerol, n-C12:0) | 1-Acyl-sn-glycero-3-phosphoglycerol (n-C12:0) + H2O -> laurate + Glycerophosphoglycerol + H+ | cytosol | - | g.214925.CDS.2607 | -
anteisopentadecanoyl-CDPdiacylglycerol-serine O-phosphatidyltransferase | CDP-1,2-dianteisopentadecanoylglycerol (12-methyl-tetradecanoyl, anteiso-C15) + L-serine -> CMP + H+ + Phosphatidylserine (12-methyl-tetradecanoyl, anteiso-C15) | cytosol | - | g.214925.CDS.3516 | -
anteisopentadecanoyl-phosphatidylserine decarboxylase | H+ + Phosphatidylserine (12-methyl-tetradecanoyl, anteiso-C15) -> CO2 + Phosphatidylethanolamine (12-methyl-tetradecanoyl, anteiso-C15) | cytosol | - | g.214925.CDS.1330 | -
Phospholipase A2 (phosphatidate, n-C18:1) | H2O + 1,2-dioctadec-11-enoyl-sn-glycerol 3-phosphate -> 1-octadec-11-enoyl-sn-glycerol 3-phosphate + H+ + octadecenoate (n-C18:1) | cytosol | - | g.214925.CDS.2018 | -
Lysophospholipase L1 (2-acylglycerophosphotidate, n-C18:1) | 1-octadec-11-enoyl-sn-glycerol 3-phosphate + H2O -> Glycerol 3-phosphate + H+ + octadecenoate (n-C18:1) | cytosol | - | g.214925.CDS.2607 | -
Phosphatidylserine syntase (n-C18:1) | CDP-1,2-dioctadec-11-enoylglycerol + L-serine -> CMP + H+ + phosphatidylserine (dioctadec-11-enoyl, n-C18:1) | cytosol | 2.7.8.8 | g.214925.CDS.3516 | -
Phosphatidylserine decarboxylase (n-C18:1) | H+ + phosphatidylserine (dioctadec-11-enoyl, n-C18:1) -> CO2 + phosphatidylethanolamine (dioctadec-11-enoyl, n-C18:1) | cytosol | 4.1.1.65 | g.214925.CDS.1330 | -
Phospholipase A1 (phosphatidylethanolamine, n-C18:1) | H2O + phosphatidylethanolamine (dioctadec-11-enoyl, n-C18:1) -> 2-Acyl-sn-glycero-3-phosphoethanolamine (n-C18:1) + H+ + octadecenoate (n-C18:1) | cytosol | - | g.214925.CDS.2018 | -
Lysophospholipase L2 (2-acylglycerophosphoethanolamine, n-C18:1) | 2-Acyl-sn-glycero-3-phosphoethanolamine (n-C18:1) + H2O -> sn-Glycero-3-phosphoethanolamine + H+ + octadecenoate (n-C18:1) | cytosol | - | g.214925.CDS.2607 | -
Phospholipase A2 (phosphatidylethanolamine, n-C18:1) | H2O + phosphatidylethanolamine (dioctadec-11-enoyl, n-C18:1) -> 1-Acyl-sn-glycero-3-phosphoethanolamine (n-C18:1) + H+ + octadecenoate (n-C18:1) | cytosol | - | g.214925.CDS.2018 | -
Lysophospholipase L1 (2-acylglycerophosphoethanolamine, n-C18:1) | 1-Acyl-sn-glycero-3-phosphoethanolamine (n-C18:1) + H2O -> sn-Glycero-3-phosphoethanolamine + H+ + octadecenoate (n-C18:1) | cytosol | - | g.214925.CDS.2607 | -
Phospholipase A2 (phosphatidate, n-C18:0) | H2O + 1,2-dioctadecanoyl-sn-glycerol 3-phosphate -> 1-octadecanoyl-sn-glycerol 3-phosphate + H+ + octadecanoate (n-C18:0) | cytosol | - | g.214925.CDS.2018 | -
1-octadecanoyl-sn-glycerol 3-phosphate O-acyltransferase (n-C18:0) | 1-octadecanoyl-sn-glycerol 3-phosphate + Octadecanoyl-ACP (n-C18:0ACP) -> acyl carrier protein + 1,2-dioctadecanoyl-sn-glycerol 3-phosphate | cytosol | 2.3.1.51 | g.214925.CDS.3726 or g.214925.CDS.2334 | -
Lysophospholipase L1 (2-acylglycerophosphotidate, n-C18:0) | 1-octadecanoyl-sn-glycerol 3-phosphate + H2O -> Glycerol 3-phosphate + H+ + octadecanoate (n-C18:0) | cytosol | - | g.214925.CDS.2607 | -
Phosphatidylserine syntase (n-C18:0) | CDP-1,2-dioctadecanoylglycerol + L-serine -> CMP + H+ + phosphatidylserine (dioctadecanoyl, n-C18:0) | cytosol | 2.7.8.8 | g.214925.CDS.3516 | -
Phosphatidylserine decarboxylase (n-C18:0) | H+ + phosphatidylserine (dioctadecanoyl, n-C18:0) -> CO2 + phosphatidylethanolamine (dioctadecanoyl, n-C18:0) | cytosol | 4.1.1.65 | g.214925.CDS.1330 | -
Phospholipase A2 (phosphatidate, n-C16:1) | H2O + 1,2-dihexadec-9-enoyl-sn-glycerol 3-phosphate -> 1-hexadec-9-enoyl-sn-glycerol 3-phosphate + H+ + Hexadecenoate (n-C16:1) | cytosol | - | g.214925.CDS.2018 | -
Lysophospholipase L1 (2-acylglycerophosphotidate, n-C16:1) | 1-hexadec-9-enoyl-sn-glycerol 3-phosphate + H2O -> Glycerol 3-phosphate + H+ + Hexadecenoate (n-C16:1) | cytosol | - | g.214925.CDS.2607 | -
Phosphatidylserine syntase (n-C16:1) | CDP-1,2-dihexadec-9-enoylglycerol + L-serine -> CMP + H+ + phosphatidylserine (dihexadec-9-enoyl, n-C16:1) | cytosol | 2.7.8.8 | g.214925.CDS.3516 | -
Phosphatidylserine decarboxylase (n-C16:1) | H+ + phosphatidylserine (dihexadec-9-enoyl, n-C16:1) -> CO2 + phosphatidylethanolamine (dihexadec-9enoyl, n-C16:1) | cytosol | 4.1.1.65 | g.214925.CDS.1330 | -
Phospholipase A1 (phosphatidylethanolamine, n-C16:1) | H2O + phosphatidylethanolamine (dihexadec-9enoyl, n-C16:1) -> 2-Acyl-sn-glycero-3-phosphoethanolamine (n-C16:1) + H+ + Hexadecenoate (n-C16:1) | cytosol | - | g.214925.CDS.2018 | -
Lysophospholipase L2 (2-acylglycerophosphoethanolamine, n-C16:1) | 2-Acyl-sn-glycero-3-phosphoethanolamine (n-C16:1) + H2O -> sn-Glycero-3-phosphoethanolamine + H+ + Hexadecenoate (n-C16:1) | cytosol | - | g.214925.CDS.2607 | -
Phospholipase A2 (phosphatidylethanolamine, n-C16:1) | H2O + phosphatidylethanolamine (dihexadec-9enoyl, n-C16:1) -> 1-Acyl-sn-glycero-3-phosphoethanolamine (n-C16:1) + H+ + Hexadecenoate (n-C16:1) | cytosol | - | g.214925.CDS.2018 | -
Lysophospholipase L1 (2-acylglycerophosphoethanolamine, n-C16:1) | 1-Acyl-sn-glycero-3-phosphoethanolamine (n-C16:1) + H2O -> sn-Glycero-3-phosphoethanolamine + H+ + Hexadecenoate (n-C16:1) | cytosol | - | g.214925.CDS.2607 | -
Phospholipase A2 (phosphatidate, n-C16:0) | H2O + 1,2-dihexadecanoyl-sn-glycerol 3-phosphate -> 1-hexadecanoyl-sn-glycerol 3-phosphate + H+ + Hexadecanoate (n-C16:0) | cytosol | - | g.214925.CDS.2018 | -
1-hexadecanoyl-sn-glycerol 3-phosphate O-acyltransferase (n-C16:0) | 1-hexadecanoyl-sn-glycerol 3-phosphate + Palmitoyl-ACP (n-C16:0ACP) -> acyl carrier protein + 1,2-dihexadecanoyl-sn-glycerol 3-phosphate | cytosol | 2.3.1.51 | g.214925.CDS.2334 or g.214925.CDS.3726 | -
Lysophospholipase L1 (2-acylglycerophosphotidate, n-C16:0) | 1-hexadecanoyl-sn-glycerol 3-phosphate + H2O -> Glycerol 3-phosphate + H+ + Hexadecanoate (n-C16:0) | cytosol | - | g.214925.CDS.2607 | -
Phosphatidylserine syntase (n-C16:0) | CDP-1,2-dihexadecanoylglycerol + L-serine -> CMP + H+ + phosphatidylserine (dihexadecanoyl, n-C16:0) | cytosol | 2.7.8.8 | g.214925.CDS.3516 | -
Phosphatidylserine decarboxylase (n-C16:0) | H+ + phosphatidylserine (dihexadecanoyl, n-C16:0) -> CO2 + phosphatidylethanolamine (dihexadecanoyl, n-C16:0) | cytosol | 4.1.1.65 | g.214925.CDS.1330 | -
Phospholipase A1 (phosphatidylethanolamine, n-C16:0) | H2O + phosphatidylethanolamine (dihexadecanoyl, n-C16:0) -> 2-Acyl-sn-glycero-3-phosphoethanolamine (n-C16:0) + H+ + Hexadecanoate (n-C16:0) | cytosol | 3.1.1.32 | g.214925.CDS.2018 | -
Lysophospholipase L2 (2-acylglycerophosphoethanolamine, n-C16:0) | 2-Acyl-sn-glycero-3-phosphoethanolamine (n-C16:0) + H2O -> sn-Glycero-3-phosphoethanolamine + H+ + Hexadecanoate (n-C16:0) | cytosol | 3.1.1.5 | g.214925.CDS.2607 | -
Phospholipase A2 (phosphatidylethanolamine, n-C16:0) | H2O + phosphatidylethanolamine (dihexadecanoyl, n-C16:0) -> 1-Acyl-sn-glycero-3-phosphoethanolamine (n-C16:0) + H+ + Hexadecanoate (n-C16:0) | cytosol | - | g.214925.CDS.2018 | -
Lysophospholipase L1 (2-acylglycerophosphoethanolamine, n-C16:0) | 1-Acyl-sn-glycero-3-phosphoethanolamine (n-C16:0) + H2O -> sn-Glycero-3-phosphoethanolamine + H+ + Hexadecanoate (n-C16:0) | cytosol | - | g.214925.CDS.2607 | -
Phospholipase A2 (phosphatidate, n-C14:1) | H2O + 1,2-ditetradec-7-enoyl-sn-glycerol 3-phosphate -> 1-tetradec-7-enoyl-sn-glycerol 3-phosphate + H+ + tetradecenoate (n-C14:1) | cytosol | - | g.214925.CDS.2018 | -
Lysophospholipase L1 (2-acylglycerophosphotidate, n-C14:1) | 1-tetradec-7-enoyl-sn-glycerol 3-phosphate + H2O -> Glycerol 3-phosphate + H+ + tetradecenoate (n-C14:1) | cytosol | - | g.214925.CDS.2607 | -
Phosphatidylserine syntase (n-C14:1) | CDP-1,2-ditetradec-7-enoylglycerol + L-serine -> CMP + H+ + phosphatidylserine (ditetradec-7-enoyl, n-C14:1) | cytosol | - | g.214925.CDS.3516 | -
Phosphatidylserine decarboxylase (n-C14:1) | H+ + phosphatidylserine (ditetradec-7-enoyl, n-C14:1) -> CO2 + phosphatidylethanolamine (ditetradec-7-enoyl, n-C14:1) | cytosol | - | g.214925.CDS.1330 | -
Phospholipase A1 (phosphatidylethanolamine, n-C14:1) | H2O + phosphatidylethanolamine (ditetradec-7-enoyl, n-C14:1) -> 2-Acyl-sn-glycero-3-phosphoethanolamine (n-C14:1) + H+ + tetradecenoate (n-C14:1) | cytosol | - | g.214925.CDS.2018 | -
Lysophospholipase L2 (2-acylglycerophosphoethanolamine, n-C14:1) | 2-Acyl-sn-glycero-3-phosphoethanolamine (n-C14:1) + H2O -> sn-Glycero-3-phosphoethanolamine + H+ + tetradecenoate (n-C14:1) | cytosol | - | g.214925.CDS.2607 | -
Phospholipase A2 (phosphatidylethanolamine, n-C14:1) | H2O + phosphatidylethanolamine (ditetradec-7-enoyl, n-C14:1) -> 1-Acyl-sn-glycero-3-phosphoethanolamine (n-C14:1) + H+ + tetradecenoate (n-C14:1) | cytosol | - | g.214925.CDS.2018 | -
Lysophospholipase L1 (2-acylglycerophosphoethanolamine, n-C14:1) | 1-Acyl-sn-glycero-3-phosphoethanolamine (n-C14:1) + H2O -> sn-Glycero-3-phosphoethanolamine + H+ + tetradecenoate (n-C14:1) | cytosol | - | g.214925.CDS.2607 | -
Phospholipase A2 (phosphatidate, n-C12:0) | H2O + 1,2-didodecanoyl-sn-glycerol 3-phosphate -> 1-acyl-sn-glycerol 3-phosphate(2-) + laurate + H+ | cytosol | - | g.214925.CDS.2018 | -
Lysophospholipase L1 (2-acylglycerophosphotidate, n-C12:0) | 1-acyl-sn-glycerol 3-phosphate(2-) + H2O -> laurate + Glycerol 3-phosphate + H+ | cytosol | - | g.214925.CDS.2607 | -
Phosphatidylserine syntase (n-C12:0) | CDP-1,2-didodecanoylglycerol + L-serine -> CMP + H+ + phosphatidylserine (didodecanoyl, n-C12:0) | cytosol | 2.7.8.8 | g.214925.CDS.3516 | -
Phosphatidylserine decarboxylase (n-C12:0) | H+ + phosphatidylserine (didodecanoyl, n-C12:0) -> CO2 + phosphatidylethanolamine (didodecanoyl, n-C12:0) | cytosol | 4.1.1.65 | g.214925.CDS.1330 | -
Phospholipase A1 (phosphatidylethanolamine, n-C12:0) | H2O + phosphatidylethanolamine (didodecanoyl, n-C12:0) -> 2-Acyl-sn-glycero-3-phosphoethanolamine (n-C12:0) + laurate + H+ | cytosol | - | g.214925.CDS.2018 | -
Lysophospholipase L2 (2-acylglycerophosphoethanolamine, n-C12:0) | 2-Acyl-sn-glycero-3-phosphoethanolamine (n-C12:0) + H2O -> laurate + sn-Glycero-3-phosphoethanolamine + H+ | cytosol | - | g.214925.CDS.2607 | -
Phospholipase A2 (phosphatidylethanolamine, n-C12:0) | H2O + phosphatidylethanolamine (didodecanoyl, n-C12:0) -> 1-Acyl-sn-glycero-3-phosphoethanolamine (n-C12:0) + laurate + H+ | cytosol | - | g.214925.CDS.2018 | -
Lysophospholipase L1 (2-acylglycerophosphoethanolamine, n-C12:0) | 1-Acyl-sn-glycero-3-phosphoethanolamine (n-C12:0) + H2O -> laurate + sn-Glycero-3-phosphoethanolamine + H+ | cytosol | - | g.214925.CDS.2607 | -
Phosphatidylserine syntase (n-C14:0) | CDP-1,2-ditetradecanoylglycerol + L-serine -> CMP + H+ + phosphatidylserine (ditetradecanoyl, n-C14:0) | cytosol | - | g.214925.CDS.3516 | -
Phosphatidylserine decarboxylase (n-C14:0) | H+ + phosphatidylserine (ditetradecanoyl, n-C14:0) -> CO2 + phosphatidylethanolamine (ditetradecanoyl, n-C14:0) | cytosol | - | g.214925.CDS.1330 | -
Phospholipase A1 (phosphatidylethanolamine, n-C14:0) | H2O + phosphatidylethanolamine (ditetradecanoyl, n-C14:0) -> 2-Acyl-sn-glycero-3-phosphoethanolamine (n-C14:0) + H+ + tetradecanoate (n-C14:0) | cytosol | - | g.214925.CDS.2018 | -
Lysophospholipase L2 (2-acylglycerophosphoethanolamine, n-C14:0) | 2-Acyl-sn-glycero-3-phosphoethanolamine (n-C14:0) + H2O -> sn-Glycero-3-phosphoethanolamine + H+ + tetradecanoate (n-C14:0) | cytosol | - | g.214925.CDS.2607 | -
Phospholipase A2 (phosphatidylethanolamine, n-C14:0) | H2O + phosphatidylethanolamine (ditetradecanoyl, n-C14:0) -> 1-Acyl-sn-glycero-3-phosphoethanolamine (n-C14:0) + H+ + tetradecanoate (n-C14:0) | cytosol | - | g.214925.CDS.2018 | -
Lysophospholipase L1 (2-acylglycerophosphoethanolamine, n-C14:0) | 1-Acyl-sn-glycero-3-phosphoethanolamine (n-C14:0) + H2O -> sn-Glycero-3-phosphoethanolamine + H+ + tetradecanoate (n-C14:0) | cytosol | - | g.214925.CDS.2607 | -
diacylglycerol kinase (n-C12:0) | 1,2-Diacyl-sn-glycerol (didodecanoyl, n-C12:0) + ATP -> ADP + H+ + 1,2-didodecanoyl-sn-glycerol 3-phosphate | cytosol | - | g.214925.CDS.1992 | -
diacylglycerol kinase (n-C14:0) | 1,2-Diacyl-sn-glycerol (ditetradecanoyl, n-C14:0) + ATP -> ADP + H+ + 1,2-ditetradecanoyl-sn-glycerol 3-phosphate | cytosol | - | g.214925.CDS.1992 | -
diacylglycerol kinase (n-C14:1) | 1,2-Diacyl-sn-glycerol (ditetradec-7-enoyl, n-C14:1) + ATP -> ADP + H+ + 1,2-ditetradec-7-enoyl-sn-glycerol 3-phosphate | cytosol | - | g.214925.CDS.1992 | -
diacylglycerol kinase (n-C16:0) | 1,2-Diacyl-sn-glycerol (dihexadecanoyl, n-C16:0) + ATP -> ADP + H+ + 1,2-dihexadecanoyl-sn-glycerol 3-phosphate | cytosol | 2.7.1.107 | g.214925.CDS.1992 | -
diacylglycerol kinase (n-C16:1) | 1,2-Diacyl-sn-glycerol (dihexadec-9-enoyl, n-C16:1) + ATP -> ADP + H+ + 1,2-dihexadec-9-enoyl-sn-glycerol 3-phosphate | cytosol | - | g.214925.CDS.1992 | -
diacylglycerol kinase (n-C18:0) | 1,2-Diacyl-sn-glycerol (dioctadecanoyl, n-C18:0) + ATP -> ADP + H+ + 1,2-dioctadecanoyl-sn-glycerol 3-phosphate | cytosol | - | g.214925.CDS.1992 | -
diacylglycerol kinase (n-C18:1) | 1,2-Diacyl-sn-glycerol (dioctadec-11-enoyl, n-C18:1) + ATP -> ADP + H+ + 1,2-dioctadec-11-enoyl-sn-glycerol 3-phosphate | cytosol | - | g.214925.CDS.1992 | -
Glycerophosphodiester Phosphodiesterase (Glycerophosphocholine) | sn-Glycero-3-phosphocholine + H2O -> Choline + Glycerol 3-phosphate + H+ | cytosol | 3.1.4.2, 3.1.4.46 | g.214925.CDS.2105 or g.214925.CDS.3797 | -
anteisoheptadecanoyl-Diacylglycerol kinase | 1,2-Dianteisoheptadecanoyl-sn-glycerol + ATP -> ADP + H+ + 1,2-dianteisoheptadecanoyl-sn-glycerol 3-phosphate (14-methyl-hexadecanoyl, anteiso-C17) | cytosol | - | g.214925.CDS.1992 | -
anteisopentadecanoyl-Diacylglycerol kinase | 1,2-Dianteisopentadecanoyl-sn-glycerol + ATP -> ADP + H+ + 1,2-dianteisopentadecanoyl-sn-glycerol 3-phosphate (12-methyl-tetradecanoyl, anteiso-C15) | cytosol | - | g.214925.CDS.1992 | -
isoheptadecanoyl-Diacylglycerol kinase | 1,2-Diisoheptadecanoyl-sn-glycerol + ATP -> ADP + H+ + 1,2-diisoheptadecanoyl-sn-glycerol 3-phosphate (15-methyl-hexadecanoyl, iso-C17) | cytosol | - | g.214925.CDS.1992 | -
isohexadecanoyl-Diacylglycerol kinase | 1,2-Diisohexadecanoyl-sn-glycerol + ATP -> ADP + H+ + 1,2-diisohexadecanoyl-sn-glycerol 3-phosphate (14-methyl-pentadecanoyl, iso-C16) | cytosol | - | g.214925.CDS.1992 | -
isopentadecanoyl-Diacylglycerol kinase | 1,2-Diisopentadecanoyl-sn-glycerol + ATP -> ADP + H+ + 1,2-diisopentadecanoyl-sn-glycerol 3-phosphate (13-methyl-tetradecanoyl, iso-C15) | cytosol | - | g.214925.CDS.1992 | -
isotetradecanoyl-Diacylglycerol kinase | 1,2-Diisotetradecanoyl-sn-glycerol + ATP -> ADP + H+ + 1,2-diisotetradecanoyl-sn-glycerol 3-phosphate (12-methyl-tridecanoyl, iso-C14) | cytosol | - | g.214925.CDS.1992 | -
Lysophospholipase L2 (2-acylglycerophosphoethanolamine, n-C18:0) | 2-Acyl-sn-glycero-3-phosphoethanolamine (n-C18:0) + H2O -> sn-Glycero-3-phosphoethanolamine + H+ + octadecanoate (n-C18:0) | cytosol | 3.1.1.5 | g.214925.CDS.2607 | -
Phosphoethanolamine Cytidyltransferase | CTP + O-phosphonatoethanaminium(1-) + H+ -> CDP-ethanolamine(1-) + Diphosphate | cytosol | 2.7.7.14 | g.214925.CDS.402 | -